One subsystem of AGORA2 Lactobacillus plantarum ERR2221349, a genome-scale metabolic model of Lactobacillus plantarum ERR2221349, version 2.01: 54 reactions and 29 genes.
Reactions are grouped by the subsystem they have in other AGORA2 strains.

1. 2,3-Cyclic UMP 3-nucleotidohydrolase, EC 3.1.4.16
   2,3-cyclic UMP(1-) + H2O → 3-UMP(2-) + H+  (cytoplasm)
   Genes: ERR2221349.contigs.RAST.CDS.778
   MetaNetX MNXR34

2. 2,3-Cyclic CMP 3-nucleotidohydrolase, EC 3.1.4.16
   2,3-Cyclic CMP + H2O → 3-cmp + H+  (cytoplasm)
   Genes: ERR2221349.contigs.RAST.CDS.778
   MetaNetX MNXR35

3. 2,3-Cyclic AMP 3-nucleotidohydrolase, EC 3.1.4.16
   2,3-Cyclic AMP + H2O → 3-AMP(2-) + H+  (cytoplasm)
   Genes: ERR2221349.contigs.RAST.CDS.778
   MetaNetX MNXR36

4. 2,3-Cyclic GMP 3-nucleotidohydrolase, EC 3.1.4.16
   2,3-Cyclic GMP + H2O → 3-GMP + H+  (cytoplasm)
   Genes: ERR2221349.contigs.RAST.CDS.778
   MetaNetX MNXR37

5. adenine deaminase, EC 3.5.4.2
   Adenine + H2O + H+ → Hypoxanthine + Ammonium  (cytoplasm)
   Genes: ERR2221349.contigs.RAST.CDS.737
   Rhea 23691; KEGG R01244; MetaNetX MNXR95443

6. Adenylate Kinase, EC 2.7.4.3
   AMP + ATP ⇌ 2 ADP  (cytoplasm)
   Genes: ERR2221349.contigs.RAST.CDS.1495
   Rhea 12976; KEGG R00127; MetaNetX MNXR95450

7. ADPribose Diphosphatase, EC 3.6.1.13
   ADPribose + H2O → AMP + 2 H+ + alpha-D-Ribose 5-phosphate  (cytoplasm)
   Genes: ERR2221349.contigs.RAST.CDS.1694 or ERR2221349.contigs.RAST.CDS.476
   MetaNetX MNXR95480

8. 3, 5-Bisphosphate Nucleotidase, EC 3.1.3.7, 3.1.3.97
   H2O + adenosine 3,5-bismonophosphate(4-) → AMP + phosphate  (cytoplasm)
   Rhea 10043; KEGG R00188; MetaNetX MNXR96321

9. ATPcytidine 5-Phosphotransferase, EC 2.7.1.213, 2.7.1.48
   ATP + Cytidine → ADP + CMP + H+  (cytoplasm)
   Genes: ERR2221349.contigs.RAST.CDS.2948
   Rhea 24677; KEGG R00513; MetaNetX MNXR97041

10. cytidine kinase (GTP), EC 2.7.1.213, 2.7.1.48
   Cytidine + GTP → CMP + GDP + H+  (cytoplasm)
   Genes: ERR2221349.contigs.RAST.CDS.2948
   Rhea 28165; KEGG R00517; MetaNetX MNXR97042

11. Cytidylate Kinase (CMP), EC 2.7.4.14, 2.7.4.25
   ATP + CMP ⇌ ADP + CDP  (cytoplasm)
   Genes: ERR2221349.contigs.RAST.CDS.2284
   Rhea 11603; KEGG R00512; MetaNetX MNXR97047

12. Nucleoside-Diphosphate Kinase (ATP:CDP), EC 2.7.4.6
   ATP + CDP ⇌ ADP + CTP  (cytoplasm)
   Genes: ERR2221349.contigs.RAST.CDS.2576
   Rhea 25240; KEGG R00570; MetaNetX MNXR101936

13. ribonucleoside-triphosphate reductase (CTP), EC 1.17.4.2
   CTP + Reduced thioredoxin → dCTP + H2O + Oxidized thioredoxin  (cytoplasm)
   Genes: ERR2221349.contigs.RAST.CDS.2030
   KEGG R02022; MetaNetX MNXR104076

14. Nucleoside-Diphosphate Kinase (ATP:dCDP), EC 2.7.4.6
   ATP + dCDP ⇌ ADP + dCTP  (cytoplasm)
   Genes: ERR2221349.contigs.RAST.CDS.2576
   Rhea 27681; KEGG R02326; MetaNetX MNXR101939

15. Ribonucleoside-Diphosphate Reductase (CDP), EC 1.17.4.1
   CDP + Reduced thioredoxin → dCDP + H2O + Oxidized thioredoxin  (cytoplasm)
   Genes: ERR2221349.contigs.RAST.CDS.3078 and ERR2221349.contigs.RAST.CDS.617 and ERR2221349.contigs.RAST.CDS.616
   KEGG R02024; MetaNetX MNXR104064

16. Cytidylate Kinase (dCMP), EC 2.7.4.13, 2.7.4.14, 2.7.4.25
   ATP + dCMP ⇌ ADP + dCDP  (cytoplasm)
   Genes: ERR2221349.contigs.RAST.CDS.2284
   Rhea 25097; KEGG R01665; MetaNetX MNXR97053

17. Deoxyadenosine Kinase, EC 2.7.1.145, 2.7.1.74, 2.7.1.76
   ATP + 2-deoxyadenosine → ADP + dAMP(2-) + H+  (cytoplasm)
   Genes: (ERR2221349.contigs.RAST.CDS.997 or ERR2221349.contigs.RAST.CDS.1528) and (ERR2221349.contigs.RAST.CDS.997 or ERR2221349.contigs.RAST.CDS.1528)
   Rhea 23455; KEGG R02089; MetaNetX MNXR97079

18. ATP:AMP Phosphotransferase Ec:2.7.4.11
   ATP + dAMP(2-) ⇌ ADP + dADP  (cytoplasm)
   Genes: ERR2221349.contigs.RAST.CDS.1495
   MetaNetX MNXR68634

19. guanylate kinase (GMPdATP), EC 2.7.4.8
   dATP + GMP ⇌ dADP + GDP  (cytoplasm)
   Genes: ERR2221349.contigs.RAST.CDS.1035 or ERR2221349.contigs.RAST.CDS.2902
   MetaNetX MNXR69139

20. Nucleoside-Diphosphate Kinase (ATP:dADP), EC 2.7.4.6
   ATP + dADP ⇌ ADP + dATP  (cytoplasm)
   Genes: ERR2221349.contigs.RAST.CDS.2576
   Rhea 27677; KEGG R01137; MetaNetX MNXR101940

21. Deoxyuridine Kinase (ATP:Deoxyuridine), EC 2.7.1.145, 2.7.1.21
   ATP + Deoxyuridine → ADP + dUMP + H+  (cytoplasm)
   Genes: ERR2221349.contigs.RAST.CDS.3300
   Rhea 28209; KEGG R02099; MetaNetX MNXR97817

22. Thymidylate Synthase, EC 2.1.1.45
   dUMP + 5,10-Methylenetetrahydrofolate → 7,8-Dihydrofolate + dTMP  (cytoplasm)
   Genes: ERR2221349.contigs.RAST.CDS.2273
   KEGG R02101; MetaNetX MNXR104889

23. DTMP Kinase, EC 2.7.4.12, 2.7.4.13, 2.7.4.9
   ATP + dTMP → ADP + dTDP  (cytoplasm)
   Genes: ERR2221349.contigs.RAST.CDS.625
   Rhea 13520; KEGG R02094; MetaNetX MNXR97804

24. Nucleoside-Diphosphate Kinase (ATP:dTDP), EC 2.7.4.6
   ATP + dTDP ⇌ ADP + dTTP  (cytoplasm)
   Genes: ERR2221349.contigs.RAST.CDS.2576
   Rhea 27685; KEGG R02093; MetaNetX MNXR101937

25. Guanosine ribohydrolase, EC 3.2.2.1
   Guanosine + H2O → Guanine + D-ribose  (cytoplasm)
   Genes: ERR2221349.contigs.RAST.CDS.2467 or ERR2221349.contigs.RAST.CDS.3134
   MetaNetX MNXR69180

26. Inosine hydrolase, EC 3.2.2.8
   H2O + Inosine → Hypoxanthine + D-ribose  (cytoplasm)
   Genes: ERR2221349.contigs.RAST.CDS.3134 or ERR2221349.contigs.RAST.CDS.2467
   MetaNetX MNXR69281

27. Nucleoside-Diphosphate Kinase (ATP:GDP), EC 2.7.4.6
   ATP + GDP ⇌ ADP + GTP  (cytoplasm)
   Genes: ERR2221349.contigs.RAST.CDS.2576
   Rhea 27689; KEGG R00330; MetaNetX MNXR96119

28. Nucleoside-Diphosphate Kinase (ATP:UDP), EC 2.7.4.6
   ATP + UDP ⇌ ADP + UTP  (cytoplasm)
   Genes: ERR2221349.contigs.RAST.CDS.2576
   Rhea 25101; KEGG R00156; MetaNetX MNXR101935

29. CTP Synthase (NH3), EC 6.3.4.2
   ATP + Ammonium + UTP → ADP + CTP + 2 H+ + phosphate  (cytoplasm)
   Genes: ERR2221349.contigs.RAST.CDS.1922
   Rhea 16600; KEGG R00571; MetaNetX MNXR96944

30. UTPcytidine 5-phosphotransferase, EC 2.7.1.48
   Cytidine + UTP → CMP + H+ + UDP  (cytoplasm)
   Genes: ERR2221349.contigs.RAST.CDS.2948
   MetaNetX MNXR73672

31. ribonucleoside-triphosphate reductase (UTP), EC 1.17.4.2
   Reduced thioredoxin + UTP → dUTP + H2O + Oxidized thioredoxin  (cytoplasm)
   Genes: ERR2221349.contigs.RAST.CDS.2030
   KEGG R02023; MetaNetX MNXR104079

32. Nucleoside-Diphosphate Kinase (ATP:dUDP), EC 2.7.4.6
   ATP + dUDP ⇌ ADP + dUTP  (cytoplasm)
   Genes: ERR2221349.contigs.RAST.CDS.2576
   Rhea 28585; KEGG R02331; MetaNetX MNXR101938

33. Ribonucleoside-Diphosphate Reductase (ADP), EC 1.17.4.1
   ADP + Reduced thioredoxin → dADP + H2O + Oxidized thioredoxin  (cytoplasm)
   Genes: ERR2221349.contigs.RAST.CDS.3078 and ERR2221349.contigs.RAST.CDS.617 and ERR2221349.contigs.RAST.CDS.616
   KEGG R02017; MetaNetX MNXR104060

34. Ribonucleoside-Diphosphate Reductase (GDP), EC 1.17.4.1
   GDP + Reduced thioredoxin → dGDP + H2O + Oxidized thioredoxin  (cytoplasm)
   Genes: ERR2221349.contigs.RAST.CDS.617 and ERR2221349.contigs.RAST.CDS.616 and ERR2221349.contigs.RAST.CDS.3078
   KEGG R02019; MetaNetX MNXR104062

35. Deoxyguanylate Kinase (dGMP:ATP), EC 2.7.4.12, 2.7.4.13, 2.7.4.8
   ATP + dGMP ⇌ ADP + dGDP  (cytoplasm)
   Genes: ERR2221349.contigs.RAST.CDS.1035 or ERR2221349.contigs.RAST.CDS.2902
   Rhea 12700; KEGG R02090; MetaNetX MNXR97320

36. Nucleoside-Diphosphate Kinase (ATP:dGDP), EC 2.7.4.6
   ATP + dGDP ⇌ ADP + dGTP  (cytoplasm)
   Genes: ERR2221349.contigs.RAST.CDS.2576
   Rhea 27693; KEGG R01857; MetaNetX MNXR96118

37. Nucleoside triphosphate tripolyhydrolase, EC 3.1.5.1
   dGTP + H2O → Deoxyguanosine + triphosphate(5-)  (cytoplasm)
   Genes: ERR2221349.contigs.RAST.CDS.1917
   MetaNetX MNXR69563

38. ATP:Deoxyguanosine 5-Phosphotransferase, EC 2.7.1.113
   ATP + Deoxyguanosine → ADP + dGMP + H+  (cytoplasm)
   Genes: (ERR2221349.contigs.RAST.CDS.1528 or ERR2221349.contigs.RAST.CDS.997) and (ERR2221349.contigs.RAST.CDS.997 or ERR2221349.contigs.RAST.CDS.1528)
   MetaNetX MNXR1527

39. adenylate kinase (Inorganic triphosphate), EC 2.7.4.3
   AMP + triphosphate(5-) ⇌ ADP + Diphosphate  (cytoplasm)
   Genes: ERR2221349.contigs.RAST.CDS.1495
   MetaNetX MNXR480

40. Ribonucleoside-Diphosphate Reductase (UDP), EC 1.17.4.1
   Reduced thioredoxin + UDP → dUDP + H2O + Oxidized thioredoxin  (cytoplasm)
   Genes: ERR2221349.contigs.RAST.CDS.3078 and ERR2221349.contigs.RAST.CDS.617 and ERR2221349.contigs.RAST.CDS.616
   KEGG R02018; MetaNetX MNXR104066

41. ribonucleoside-triphosphate reductase (ATP), EC 1.17.4.2
   ATP + Reduced thioredoxin → dATP + H2O + Oxidized thioredoxin  (cytoplasm)
   Genes: ERR2221349.contigs.RAST.CDS.2030
   KEGG R02014; MetaNetX MNXR104070

42. ribonucleoside-triphosphate reductase (GTP), EC 1.17.4.2
   GTP + Reduced thioredoxin → dGTP + H2O + Oxidized thioredoxin  (cytoplasm)
   Genes: ERR2221349.contigs.RAST.CDS.2030
   KEGG R02020; MetaNetX MNXR104073

43. Sulfate Adenylyltransferase, EC 2.7.7.4
   ATP + H+ + sulfate → 5-adenylyl sulfate(2-) + Diphosphate  (cytoplasm)
   Genes: ERR2221349.contigs.RAST.CDS.906
   KEGG R00529; MetaNetX MNXR104240

44. Adenylyl-Sulfate Kinase, EC 2.7.1.25
   5-adenylyl sulfate(2-) + ATP → ADP + H+ + Phosphoadenosine phosphosulfate  (cytoplasm)
   Genes: ERR2221349.contigs.RAST.CDS.905
   Rhea 24155; KEGG R00509; MetaNetX MNXR95159

45. Thymidine Kinase (ATP:Thymidine), EC 2.7.1.145, 2.7.1.21
   ATP + Thymidine → ADP + dTMP + H+  (cytoplasm)
   Genes: ERR2221349.contigs.RAST.CDS.3300
   KEGG R01567; MetaNetX MNXR104885

46. UMP Kinase, EC 2.7.4.14, 2.7.4.22, 2.7.4.4
   ATP + UMP ⇌ ADP + UDP  (cytoplasm)
   KEGG R00158; MetaNetX MNXR105118

47. Xanthosine hydrolase, EC 3.2.2.8
   H2O + xanthosine → D-ribose + Xanthine  (cytoplasm)
   Genes: ERR2221349.contigs.RAST.CDS.3134 or ERR2221349.contigs.RAST.CDS.2467
   MetaNetX MNXR70077

48. Adenylosuccinate Synthase, EC 6.3.4.4
   L-aspartate + GTP + IMP → N6-(1,2-Dicarboxyethyl)-AMP + GDP + 2 H+ + phosphate  (cytoplasm)
   Genes: ERR2221349.contigs.RAST.CDS.343
   Rhea 15756; KEGG R01135; MetaNetX MNXR95495

49. ITPcytidine 5-phosphotransferase, EC 2.7.4.14
   Cytidine + ITP(3-) → CMP + H+ + IDP(3-)  (cytoplasm)
   Genes: ERR2221349.contigs.RAST.CDS.2284
   MetaNetX MNXR73711

50. Nucleoside-Diphosphate Kinase (ATP:IDP), EC 2.7.4.6
   ATP + IDP(3-) ⇌ ADP + ITP(3-)  (cytoplasm)
   Genes: ERR2221349.contigs.RAST.CDS.2576
   Rhea 30350; KEGG R00722; MetaNetX MNXR101941

51. Guanylate Kinase (GMP:ATP), EC 2.7.4.8
   ATP + GMP ⇌ ADP + GDP  (cytoplasm)
   Genes: ERR2221349.contigs.RAST.CDS.1035 or ERR2221349.contigs.RAST.CDS.2902
   Rhea 20783; KEGG R00332; MetaNetX MNXR100144

52. GMP Reductase, EC 1.7.1.7
   GMP + 2 H+ + NADPH → IMP + NADP+ + Ammonium  (cytoplasm)
   Genes: ERR2221349.contigs.RAST.CDS.344
   Rhea 17188; KEGG R01134; MetaNetX MNXR100382

53. IMP Dehydrogenase, EC 1.1.1.205
   H2O + IMP + NAD+ → H+ + NADH + Xanthosine 5-phosphate  (cytoplasm)
   Genes: ERR2221349.contigs.RAST.CDS.1809
   Rhea 11711; KEGG R01130; MetaNetX MNXR100830

54. GMP Synthase, EC 6.3.5.2
   ATP + L-glutamine + H2O + Xanthosine 5-phosphate → AMP + L-glutamate + GMP + 2 H+ + Diphosphate  (cytoplasm)
   Genes: ERR2221349.contigs.RAST.CDS.1617
   Rhea 11683; KEGG R01231; MetaNetX MNXR100384

Genes: ERR2221349.contigs.RAST.CDS.778, ERR2221349.contigs.RAST.CDS.737, ERR2221349.contigs.RAST.CDS.1495, ERR2221349.contigs.RAST.CDS.1694, ERR2221349.contigs.RAST.CDS.476, ERR2221349.contigs.RAST.CDS.905, ERR2221349.contigs.RAST.CDS.343, ERR2221349.contigs.RAST.CDS.1922, ERR2221349.contigs.RAST.CDS.2948, ERR2221349.contigs.RAST.CDS.2284, ERR2221349.contigs.RAST.CDS.997, ERR2221349.contigs.RAST.CDS.1528, ERR2221349.contigs.RAST.CDS.1035, ERR2221349.contigs.RAST.CDS.2902, ERR2221349.contigs.RAST.CDS.625, ERR2221349.contigs.RAST.CDS.3300, ERR2221349.contigs.RAST.CDS.344, ERR2221349.contigs.RAST.CDS.1617, ERR2221349.contigs.RAST.CDS.2467, ERR2221349.contigs.RAST.CDS.3134, ERR2221349.contigs.RAST.CDS.1809, ERR2221349.contigs.RAST.CDS.2576, ERR2221349.contigs.RAST.CDS.1917, ERR2221349.contigs.RAST.CDS.3078, ERR2221349.contigs.RAST.CDS.617, ERR2221349.contigs.RAST.CDS.616, ERR2221349.contigs.RAST.CDS.2030, ERR2221349.contigs.RAST.CDS.906, ERR2221349.contigs.RAST.CDS.2273

Subsystem: Nucleotide interconversion